NT5003 (franciscozorrilla/melanie_screen_GEMs): Amino Acid Metabolism
Organism: an organism or community that the file does not name
8 reactions and 5 genes.
The model file names no subsystems; reactions are grouped by the subsystem or pathway that their identifiers have in BiGG, VMH, KEGG or MetaCyc, so a group may be only a fragment of its pathway.

- L-Alanine + H2O + NAD+ → H+ + NADH + Ammonium + Pyruvate in the cytosol. L-alanine dehydrogenase (EC 1.4.1.1), encoded by NZ_CP069563_1_1565.
- L-Aspartate 4-semialdehyde + H+ + NADPH + Putrescine → H2O + NADP+ + Carboxyspermidine in the cytosol. Carboxyspermidine dehydrogenase (EC 1.5.1.43), encoded by NZ_CP069563_1_1746.
- H+ + Carboxyspermidine → CO2 + Spermidine in the cytosol. Carboxynorspermidine decarboxylase (EC 4.1.1.96), encoded by NZ_CP069563_1_263.
- LL-2,6-Diaminoheptanedioate + 2-Oxoglutarate → L-Glutamate + H+ + H2O + 2,3,4,5-Tetrahydrodipicolinate in the cytosol. LL-diaminopimelate aminotransferase (EC 2.6.1.83), encoded by NZ_CP069563_1_142.
- N2-Acetyl-L-ornithine + L-Glutamate ⇌ N-Acetyl-L-glutamate + Ornithine in the cytosol. Ornithine transacetylase (EC 2.3.1.35), no gene assigned.
- ATP + CoA + 4-Hydroxyphenylacetate → AMP + Diphosphate + 4 Hydroxyphenylacetyl CoA C29H42N7O18P3S in the cytosol. Phenylacetate-CoA ligase (hydroxyphenylacetate) (EC 6.2.1.-), encoded by NZ_CP069563_1_169.
- ATP + CoA + Indole 3 acetate → AMP + Diphosphate + S-2-(indol-3-yl)acetyl-CoA in the cytosol. Phenylacetate-CoA ligase (indoleacetate), encoded by NZ_CP069563_1_169.
- L-Homoserine + O-Phospho-L-serine → O-Phospho-L-homoserine + L-Serine in the cytosol. Phosphoserine:homoserine phosphotransferase, no gene assigned.